One subsystem of sve_target_model_sco_complete (kaist-sbml/gem), a genome-scale metabolic model of an organism or community that the file does not name: 5 reactions and 3 genes.

1. rxn07743
   CoA + (6Z,9Z,12Z,15Z,18Z)-3-Oxotetracosapenta-6,9,12,15,18-enoyl-CoA <-> (4Z,7Z,10Z,13Z,16Z)-Docosapentaenoyl-CoA + Acetyl-CoA  (cytoplasm)
   Genes: SVEN_RS09860

2. rxn07727
   CoA + (6Z,9Z,12Z,15Z,18Z,21Z)-3-Oxotetracosahexa-6,9,12,15,18,21-enoyl-CoA <-> Acetyl-CoA + (4Z,7Z,10Z,13Z,16Z,19Z)-Docosahexaenoyl-CoA  (cytoplasm)
   Genes: SVEN_RS09860

3. steroyl-CoA,hydrogen-donor:oxygen oxidoreductase
   Stearoyl-CoA (n-C18:0CoA) + 2 H+ + O2 + 2 Ferrocytochrome <-> Octadecenoyl-CoA (n-C18:1CoA) + 2 Ferricytochrome + 2 H2O  (cytoplasm)
   Genes: SVEN_RS14610

4. Linoleoyl-CoA, hydrogen-donor:oxygen oxidoreductase
   gamma-linolenoyl-CoA(4-) + 2 H2O + A <-> O2 + linoleoyl-CoA(4-) + Reduced  (cytoplasm)
   Genes: SVEN_RS35940

5. rxn07723
   α-linolenoyl-CoA + Reduced + O2 <-> (6Z,9Z,12Z,15Z)-octadecatetraenoyl-CoA + A + 2 H2O  (cytoplasm)
   Genes: SVEN_RS35940

Subsystem: Biosynthesis of unsaturated fatty acids